Transport, Inner Membrane in Escherichia coli str. K-12 substr. MG1655 (part 2 of 2)
Subsystem of eciML1515_batch (ecModels, model), a genome-scale metabolic model of Escherichia coli str. K-12 substr. MG1655. It holds 333 reactions and 161 genes.
The model file names no subsystems; reactions are grouped by the subsystem or pathway that their identifiers have in BiGG, VMH, KEGG or MetaCyc, so a group may be only a fragment of its pathway.

reaction | equation | compartment | EC | gene rule | PMID
VALt3pp: L-valine transport out via proton antiport (periplasm) | H+ [periplasm] + L-Valine [cytosol] -> H+ [cytosol] + L-Valine [periplasm] | several | - | (ygaH [b2683] and ygaZ [b2682]) or yjeH [b4141] | -
VALt2rpp: L-valine reversible transport via proton symport (periplasm) | L-Valine [periplasm] + H+ [periplasm] -> H+ [cytosol] + L-Valine [cytosol] | several | - | brnQ [b0401] | -
XTSNt2rpp: Xanthosine transport via proton symport (periplasm) | H+ [periplasm] + Xanthosine [periplasm] -> H+ [cytosol] + Xanthosine [cytosol] | several | - | xapB [b2406] | -
XTSNt2rpp_REV: Xanthosine transport via proton symport (periplasm) (reversible) | H+ [cytosol] + Xanthosine [cytosol] -> H+ [periplasm] + Xanthosine [periplasm] | several | - | xapB [b2406] | -
ACACt2pp: Acetoacetate transport via proton symport  (periplasm) | H+ [periplasm] + Acetoacetate [periplasm] -> H+ [cytosol] + Acetoacetate [cytosol] | several | - | atoE [b2223] | -
ACACt2pp_REV: Acetoacetate transport via proton symport  (periplasm) (reversible) | H+ [cytosol] + Acetoacetate [cytosol] -> H+ [periplasm] + Acetoacetate [periplasm] | several | - | atoE [b2223] | -
ARBt2rpp: L-arabinose transport via proton symport (periplasm) | H+ [periplasm] + L-Arabinose [periplasm] -> H+ [cytosol] + L-Arabinose [cytosol] | several | - | araE [b2841] | -
ARBt3ipp: L-arabinose transport via proton antiport (periplasm) | H+ [periplasm] + L-Arabinose [cytosol] -> H+ [cytosol] + L-Arabinose [periplasm] | several | - | ydeA [b1528] | -
ARBt2rpp_REV: L-arabinose transport via proton symport (periplasm) (reversible) | H+ [cytosol] + L-Arabinose [cytosol] -> H+ [periplasm] + L-Arabinose [periplasm] | several | - | araE [b2841] | -
ACt4pp: Na+/Acetate symport (periplasm) | Sodium [periplasm] + Acetate [periplasm] -> Acetate [cytosol] + Sodium [cytosol] | several | - | actP [b4067] | -
ACt2rpp_REV: Acetate reversible transport via proton symport (periplasm) (reversible) | Acetate [cytosol] + H+ [cytosol] -> H+ [periplasm] + Acetate [periplasm] | several | - | satP [b0010] | -
ACt2rpp: Acetate reversible transport via proton symport (periplasm) | H+ [periplasm] + Acetate [periplasm] -> Acetate [cytosol] + H+ [cytosol] | several | - | satP [b0010] | -
ADEt2rpp: Adenine transport via proton symport (reversible) (periplasm) | H+ [periplasm] + Adenine [periplasm] -> H+ [cytosol] + Adenine [cytosol] | several | - | xanP [b3654] or adeP [b3714] or adeQ [b3664] | -
ADEt2rpp_REV: Adenine transport via proton symport (reversible) (periplasm) (reversible) | H+ [cytosol] + Adenine [cytosol] -> H+ [periplasm] + Adenine [periplasm] | several | - | xanP [b3654] or adeP [b3714] or adeQ [b3664] | -
DHAtpp: Dihydroxyacetone transport via facilitated diffusion (periplasm) | Dihydroxyacetone [periplasm] -> Dihydroxyacetone [cytosol] | several | - | - | -
DHAtpp_REV: Dihydroxyacetone transport via facilitated diffusion (periplasm) (reversible) | Dihydroxyacetone [cytosol] -> Dihydroxyacetone [periplasm] | several | - | - | -
ADNt2pp_copy1: Adenosine transport in via proton symport (periplasm) | H+ [periplasm] + Adenosine [periplasm] -> H+ [cytosol] + Adenosine [cytosol] | several | - | nupG [b2964] or nupC [b2393] | -
ADNt2pp_copy2_REV: Adenosine transport in via proton symport (periplasm) (reversible) | H+ [cytosol] + Adenosine [cytosol] -> H+ [periplasm] + Adenosine [periplasm] | several | - | xapB [b2406] | -
ALAabcpp: L-alanine transport via ABC system (periplasm) | ATP [cytosol] + H2O [cytosol] + L-Alanine [periplasm] -> H+ [cytosol] + ADP [cytosol] + Phosphate [cytosol] + L-Alanine [cytosol] | several | - | livF [b3454] and livM [b3456] and livG [b3455] and livJ [b3460] and livH [b3457] | -
ALAtpp: L-alanine export via facilited diffusion | L-Alanine [cytosol] -> L-Alanine [periplasm] | several | - | alaE [b2670] | -
ALAt4pp: L-alanine transport in via sodium symport (periplasm) | Sodium [periplasm] + L-Alanine [periplasm] -> L-Alanine [cytosol] + Sodium [cytosol] | several | - | yaaJ [b0007] | -
ALAt2pp: L-alanine transport in via proton symport (periplasm) | H+ [periplasm] + L-Alanine [periplasm] -> H+ [cytosol] + L-Alanine [cytosol] | several | - | cycA [b4208] or dtpC [b4130] | -
ALLTNt2rpp: Allantoin transport in via proton symport (periplasm) | H+ [periplasm] + Allantoin [periplasm] -> H+ [cytosol] + Allantoin [cytosol] | several | - | allW [b0511] | -
ALLTNt2rpp_REV: Allantoin transport in via proton symport (periplasm) (reversible) | H+ [cytosol] + Allantoin [cytosol] -> H+ [periplasm] + Allantoin [periplasm] | several | - | allW [b0511] | -
ARGAGMt7pp: Arginine/agmatine antiport (periplasm) | Agmatine [cytosol] + L-Arginine [periplasm] -> L-Arginine [cytosol] + Agmatine [periplasm] | several | - | adiC [b4115] | -
ARGAGMt7pp_REV: Arginine/agmatine antiport (periplasm) (reversible) | L-Arginine [cytosol] + Agmatine [periplasm] -> Agmatine [cytosol] + L-Arginine [periplasm] | several | - | adiC [b4115] | -
ARGORNt7pp: Arginine/ornithine antiporter (periplasm) | Ornithine [cytosol] + L-Arginine [periplasm] -> L-Arginine [cytosol] + Ornithine [periplasm] | several | - | ydgI [b1605] | -
ARGt3pp: L-arginine transport out via proton antiport (cytoplasm to periplasm) | L-Arginine [cytosol] + H+ [periplasm] -> H+ [cytosol] + L-Arginine [periplasm] | several | - | argO [b2923] | -
ARGORNt7pp_REV: Arginine/ornithine antiporter (periplasm) (reversible) | L-Arginine [cytosol] + Ornithine [periplasm] -> Ornithine [cytosol] + L-Arginine [periplasm] | several | - | ydgI [b1605] | -
PTRCORNt7pp: Putrescine/ornithine antiporter (periplasm) | Putrescine [periplasm] + Ornithine [cytosol] -> Ornithine [periplasm] + Putrescine [cytosol] | several | - | potE [b0692] | -
PTRCORNt7pp_REV: Putrescine/ornithine antiporter (periplasm) (reversible) | Ornithine [periplasm] + Putrescine [cytosol] -> Putrescine [periplasm] + Ornithine [cytosol] | several | - | potE [b0692] | -
PTRCt2pp: Putrescine transport in via proton symport | Putrescine [periplasm] + H+ [periplasm] -> H+ [cytosol] + Putrescine [cytosol] | several | - | potE [b0692] or puuP [b1296] or plaP [b2014] | -
ASNt2rpp: L-asparagine reversible transport via proton symport (periplasm) | H+ [periplasm] + L-Asparagine [periplasm] -> H+ [cytosol] + L-Asparagine [cytosol] | several | - | ansP [b1453] | -
ASNt2rpp_REV: L-asparagine reversible transport via proton symport (periplasm) (reversible) | H+ [cytosol] + L-Asparagine [cytosol] -> H+ [periplasm] + L-Asparagine [periplasm] | several | - | ansP [b1453] | -
GUAtpp: Guanine transport via diffusion (periplasm) | Guanine [periplasm] -> Guanine [cytosol] | several | - | ghxQ [b4464] or ghxP [b4064] | -
GUAtpp_REV: Guanine transport via diffusion (periplasm) (reversible) | Guanine [cytosol] -> Guanine [periplasm] | several | - | ghxQ [b4464] or ghxP [b4064] | -
GUAt2pp: Guanine transport in via proton symport (periplasm) | H+ [periplasm] + Guanine [periplasm] -> H+ [cytosol] + Guanine [cytosol] | several | - | xanP [b3654] | -
HYXNtpp: Hypoxanthine transport (periplasm) | Hypoxanthine [periplasm] -> Hypoxanthine [cytosol] | several | - | ghxP [b4064] or ghxQ [b4464] | -
HYXNtpp_REV: Hypoxanthine transport (periplasm) (reversible) | Hypoxanthine [cytosol] -> Hypoxanthine [periplasm] | several | - | ghxP [b4064] or ghxQ [b4464] | -
CRNt7pp: Carnitine/butyrobetaine antiporter (periplasm) | Gamma-butyrobetaine [cytosol] + L-Carnitine [periplasm] -> Gamma-butyrobetaine [periplasm] + L-Carnitine [cytosol] | several | - | caiT [b0040] | -
CRNt2rpp_REV: L-carnitine outward transport (H+ antiport) (reversible) | H+ [cytosol] + L-Carnitine [cytosol] -> H+ [periplasm] + L-Carnitine [periplasm] | several | - | proP [b4111] | -
CRNt8pp: L-carnitine/D-carnitine antiporter (periplasm) | L-Carnitine [periplasm] + D-Carnitine [cytosol] -> D-Carnitine [periplasm] + L-Carnitine [cytosol] | several | - | caiT [b0040] | -
CRNDt2rpp: D-carnitine outward transport (H+ antiport) | H+ [periplasm] + D-Carnitine [periplasm] -> H+ [cytosol] + D-Carnitine [cytosol] | several | - | proP [b4111] | -
CRNDt2rpp_REV: D-carnitine outward transport (H+ antiport) (reversible) | H+ [cytosol] + D-Carnitine [cytosol] -> H+ [periplasm] + D-Carnitine [periplasm] | several | - | proP [b4111] | -
CRNt2rpp: L-carnitine outward transport (H+ antiport) | H+ [periplasm] + L-Carnitine [periplasm] -> H+ [cytosol] + L-Carnitine [cytosol] | several | - | proP [b4111] | -
FUCtpp: L-fucose transport via proton symport (periplasm) | H+ [periplasm] + L-Fucose [periplasm] -> H+ [cytosol] + L-Fucose [cytosol] | several | - | fucP [b2801] | -
FUCtpp_REV: L-fucose transport via proton symport (periplasm) (reversible) | H+ [cytosol] + L-Fucose [cytosol] -> H+ [periplasm] + L-Fucose [periplasm] | several | - | fucP [b2801] | -
GALCTt2rpp: D-galactarte transport via proton symport, reversible (periplasm) | H+ [periplasm] + D-Galactarate [periplasm] -> H+ [cytosol] + D-Galactarate [cytosol] | several | - | gudP [b2789] or garP [b3127] | -
GALCTt2rpp_REV: D-galactarte transport via proton symport, reversible (periplasm) (reversible) | H+ [cytosol] + D-Galactarate [cytosol] -> H+ [periplasm] + D-Galactarate [periplasm] | several | - | gudP [b2789] or garP [b3127] | -
ABUTt2pp: 4-aminobutyrate transport in via proton symport (periplasm) | H+ [periplasm] + 4-Aminobutanoate [periplasm] -> H+ [cytosol] + 4-Aminobutanoate [cytosol] | several | - | gabP [b2663] | -
GLUABUTt7pp: 4-aminobutyrate/glutamate antiport (periplasm) | 4-Aminobutanoate [cytosol] + L-Glutamate [periplasm] -> 4-Aminobutanoate [periplasm] + L-Glutamate [cytosol] | several | - | gadC [b1492] | -
GLUABUTt7pp_REV: 4-aminobutyrate/glutamate antiport (periplasm) (reversible) | 4-Aminobutanoate [periplasm] + L-Glutamate [cytosol] -> 4-Aminobutanoate [cytosol] + L-Glutamate [periplasm] | several | - | gadC [b1492] | -
GLUt2rpp: L-glutamate transport via proton symport, reversible (periplasm) | H+ [periplasm] + L-Glutamate [periplasm] -> H+ [cytosol] + L-Glutamate [cytosol] | several | - | gltP [b4077] | -
GLUt2rpp_REV: L-glutamate transport via proton symport, reversible (periplasm) (reversible) | H+ [cytosol] + L-Glutamate [cytosol] -> H+ [periplasm] + L-Glutamate [periplasm] | several | - | gltP [b4077] | -
GLUt4pp: Na+/glutamate symport (periplasm) | Sodium [periplasm] + L-Glutamate [periplasm] -> L-Glutamate [cytosol] + Sodium [cytosol] | several | - | gltS [b3653] | -
CYTDt2pp_copy1: Cytidine transport in via proton symport (periplasm) | H+ [periplasm] + Cytidine [periplasm] -> H+ [cytosol] + Cytidine [cytosol] | several | - | nupC [b2393] or nupG [b2964] | -
CYTDt2pp_copy2_REV: Cytidine transport in via proton symport (periplasm) (reversible) | H+ [cytosol] + Cytidine [cytosol] -> H+ [periplasm] + Cytidine [periplasm] | several | - | xapB [b2406] | -
ACALDtpp: Acetaldehyde reversible transport (periplasm) | Acetaldehyde [periplasm] -> Acetaldehyde [cytosol] | several | - | none (spontaneous) | -
ACALDtpp_REV: Acetaldehyde reversible transport (periplasm) (reversible) | Acetaldehyde [cytosol] -> Acetaldehyde [periplasm] | several | - | none (spontaneous) | -
DDGLCNt2rpp: 2-dehydro-3-deoxy-D-gluconate transport via proton symport, reversible (periplasm) | H+ [periplasm] + 2-Dehydro-3-deoxy-D-gluconate [periplasm] -> 2-Dehydro-3-deoxy-D-gluconate [cytosol] + H+ [cytosol] | several | - | kdgT [b3909] | -
DDGLCNt2rpp_REV: 2-dehydro-3-deoxy-D-gluconate transport via proton symport, reversible (periplasm) (reversible) | 2-Dehydro-3-deoxy-D-gluconate [cytosol] + H+ [cytosol] -> H+ [periplasm] + 2-Dehydro-3-deoxy-D-gluconate [periplasm] | several | - | kdgT [b3909] | -
BUTt2rpp: Butyrate transport via proton symport, reversible (periplasm) | H+ [periplasm] + Butyrate (n-C4:0) [periplasm] -> H+ [cytosol] + Butyrate (n-C4:0) [cytosol] | several | - | atoE [b2223] | -
BUTt2rpp_REV: Butyrate transport via proton symport, reversible (periplasm) (reversible) | H+ [cytosol] + Butyrate (n-C4:0) [cytosol] -> H+ [periplasm] + Butyrate (n-C4:0) [periplasm] | several | - | atoE [b2223] | -
CADVtpp: Lysine/Cadaverine antiporter (periplasm) | H+ [periplasm] + 1,5-Diaminopentane [cytosol] + L-Lysine [periplasm] -> H+ [cytosol] + 1,5-Diaminopentane [periplasm] + L-Lysine [cytosol] | several | - | cadB [b4132] | -
LYSt3pp: L-lysine transport out via proton antiport (cytoplasm to periplasm) | H+ [periplasm] + L-Lysine [cytosol] -> H+ [cytosol] + L-Lysine [periplasm] | several | - | argO [b2923] or lysO [b0874] | -
LYSt2pp: L-lysine transport in via proton symport (periplasm) | H+ [periplasm] + L-Lysine [periplasm] -> H+ [cytosol] + L-Lysine [cytosol] | several | - | lysP [b2156] | -
FORtppi: Formate transport via diffusion (cytoplasm to periplasm) | Formate [cytosol] -> Formate [periplasm] | several | - | focA [b0904] or focB [b2492] | -
FORt2pp: Formate transport via proton symport (uptake only, periplasm) | H+ [periplasm] + Formate [periplasm] -> H+ [cytosol] + Formate [cytosol] | several | - | focA [b0904] or focB [b2492] | -
CTBTt2rpp: Cronobetaine outward transport (H+ antiport) | Crotonobetaine [periplasm] + H+ [periplasm] -> H+ [cytosol] + Crotonobetaine [cytosol] | several | - | proP [b4111] | -
CTBTt2rpp_REV: Cronobetaine outward transport (H+ antiport) (reversible) | H+ [cytosol] + Crotonobetaine [cytosol] -> Crotonobetaine [periplasm] + H+ [periplasm] | several | - | proP [b4111] | -
PACALDt2rpp: Phenylacetaldehyde reversible transport via proton symport (periplasm) | H+ [periplasm] + Phenylacetaldehyde [periplasm] -> H+ [cytosol] + Phenylacetaldehyde [cytosol] | several | - | - | -
PACALDt2rpp_REV: Phenylacetaldehyde reversible transport via proton symport (periplasm) (reversible) | H+ [cytosol] + Phenylacetaldehyde [cytosol] -> H+ [periplasm] + Phenylacetaldehyde [periplasm] | several | - | - | -
FALDtpp: Formaldehyde transport via diffusion (periplasm) | Formaldehyde [periplasm] -> Formaldehyde [cytosol] | several | - | none (spontaneous) | -
FALDtpp_REV: Formaldehyde transport via diffusion (periplasm) (reversible) | Formaldehyde [cytosol] -> Formaldehyde [periplasm] | several | - | none (spontaneous) | -
LEUabcpp: L-leucine transport via ABC system (periplasm) | ATP [cytosol] + H2O [cytosol] + L-Leucine [periplasm] -> H+ [cytosol] + ADP [cytosol] + Phosphate [cytosol] + L-Leucine [cytosol] | several | - | (livG [b3455] and livJ [b3460] and livH [b3457] and livF [b3454] and livM [b3456]) or (livK [b3458] and livM [b3456] and livG [b3455] and livH [b3457] and livF [b3454]) | -
LEUt3pp: L-leucine transport out via proton antiport (periplasm) | H+ [periplasm] + L-Leucine [cytosol] -> H+ [cytosol] + L-Leucine [periplasm] | several | - | leuE [b1798] or yjeH [b4141] | -
LEUt2rpp: L-leucine reversible transport via proton symport (periplasm) | H+ [periplasm] + L-Leucine [periplasm] -> H+ [cytosol] + L-Leucine [cytosol] | several | - | brnQ [b0401] | -
L_LACt2rpp: L-lactate reversible transport via proton symport (periplasm) | H+ [periplasm] + L-Lactate [periplasm] -> H+ [cytosol] + L-Lactate [cytosol] | several | - | lldP [b3603] or glcA [b2975] | -
L_LACt2rpp_REV: L-lactate reversible transport via proton symport (periplasm) (reversible) | H+ [cytosol] + L-Lactate [cytosol] -> H+ [periplasm] + L-Lactate [periplasm] | several | - | lldP [b3603] or glcA [b2975] | -
MELIBt2pp: Melibiose transport in via symport (periplasm) | H+ [periplasm] + Melibiose [periplasm] -> H+ [cytosol] + Melibiose [cytosol] | several | - | melB [b4120] or lacY [b0343] | -
MELIBt3ipp: Melibiose transport in via antiport (periplasm) | H+ [periplasm] + Melibiose [cytosol] -> H+ [cytosol] + Melibiose [periplasm] | several | - | ydeA [b1528] | -
SERt4pp: L-serine via sodium symport (periplasm) | Sodium [periplasm] + L-Serine [periplasm] -> L-Serine [cytosol] + Sodium [cytosol] | several | - | sstT [b3089] | -
SERtpp: L-serine export via facilitated transport | L-Serine [cytosol] -> L-Serine [periplasm] | several | - | eamA [b1533] | -
SERt2rpp: L-serine reversible transport via proton symport (periplasm) | H+ [periplasm] + L-Serine [periplasm] -> H+ [cytosol] + L-Serine [cytosol] | several | - | sdaC [b2796] or tdcC [b3116] | -
IDONt2rpp: L-idonate transport via proton symport, reversible (periplasm) | H+ [periplasm] + L-Idonate [periplasm] -> H+ [cytosol] + L-Idonate [cytosol] | several | 3.6.3 | idnT [b4265] | -
IDONt2rpp_REV: L-idonate transport via proton symport, reversible (periplasm) (reversible) | H+ [cytosol] + L-Idonate [cytosol] -> H+ [periplasm] + L-Idonate [periplasm] | several | 3.6.3 | idnT [b4265] | -
ILEabcpp: L-isoleucine transport via ABC system (periplasm) | ATP [cytosol] + L-Isoleucine [periplasm] + H2O [cytosol] -> H+ [cytosol] + ADP [cytosol] + Phosphate [cytosol] + L-Isoleucine [cytosol] | several | - | livM [b3456] and livG [b3455] and livJ [b3460] and livH [b3457] and livF [b3454] | -
ILEt3pp: L-isoleucine transport out via proton antiport (periplasm) | H+ [periplasm] + L-Isoleucine [cytosol] -> H+ [cytosol] + L-Isoleucine [periplasm] | several | - | yjeH [b4141] | -
ILEt2rpp: L-isoleucine reversible transport via proton symport (periplasm) | H+ [periplasm] + L-Isoleucine [periplasm] -> H+ [cytosol] + L-Isoleucine [cytosol] | several | - | brnQ [b0401] | -
INDOLEt2pp: Indole transport via proton symport, irreversible (periplasm) | H+ [cytosol] + Indole [cytosol] -> H+ [periplasm] + Indole [periplasm] | several | - | acrF [b3266] and acrE [b3265] and tolC [b3035] | -
INDOLEt2rpp: Indole transport via proton symport, reversible (periplasm) | H+ [periplasm] + Indole [periplasm] -> H+ [cytosol] + Indole [cytosol] | several | - | mtr [b3161] | -
INSt2pp: Inosine transport in via proton symport (periplasm) | H+ [periplasm] + Inosine [periplasm] -> H+ [cytosol] + Inosine [cytosol] | several | - | nupG [b2964] or xapB [b2406] or nupC [b2393] | -
INSt3pp: Inosine transport out via proton antiport (perisplasm) | H+ [periplasm] + Inosine [cytosol] -> H+ [cytosol] + Inosine [periplasm] | several | - | nepI [b3662] | -
PROt2rpp: L-proline reversible transport via proton symport (periplasm) | H+ [periplasm] + L-Proline [periplasm] -> H+ [cytosol] + L-Proline [cytosol] | several | - | proP [b4111] or proY [b0402] | -
PROt2rpp_REV: L-proline reversible transport via proton symport (periplasm) (reversible) | H+ [cytosol] + L-Proline [cytosol] -> H+ [periplasm] + L-Proline [periplasm] | several | - | proP [b4111] or proY [b0402] | -
PROt4pp: Na+/Proline-L symporter (periplasm) | Sodium [periplasm] + L-Proline [periplasm] -> L-Proline [cytosol] + Sodium [cytosol] | several | - | putP [b1015] | -
FRUURt2rpp: D-fructuronate transport via proton symport, reversible (periplasm) | H+ [periplasm] + D-Fructuronate [periplasm] -> H+ [cytosol] + D-Fructuronate [cytosol] | several | - | gntP [b4321] | -
FRUURt2rpp_REV: D-fructuronate transport via proton symport, reversible (periplasm) (reversible) | H+ [cytosol] + D-Fructuronate [cytosol] -> H+ [periplasm] + D-Fructuronate [periplasm] | several | - | gntP [b4321] | -
GLYCAt2rpp: D-glycerate transport via proton symport, reversible (periplasm) | H+ [periplasm] + (R)-Glycerate [periplasm] -> H+ [cytosol] + (R)-Glycerate [cytosol] | several | - | garP [b3127] or gudP [b2789] | -
GLYCAt2rpp_REV: D-glycerate transport via proton symport, reversible (periplasm) (reversible) | H+ [cytosol] + (R)-Glycerate [cytosol] -> H+ [periplasm] + (R)-Glycerate [periplasm] | several | - | garP [b3127] or gudP [b2789] | -
GLYCLTt4pp: Glycolate transport via sodium symport (periplasm) | Sodium [periplasm] + Glycolate [periplasm] -> Glycolate [cytosol] + Sodium [cytosol] | several | - | actP [b4067] | -
GLYCLTt2rpp_REV: Glycolate transport via proton symport, reversible (periplasm) (reversible) | H+ [cytosol] + Glycolate [cytosol] -> H+ [periplasm] + Glycolate [periplasm] | several | - | lldP [b3603] or glcA [b2975] | -
GLYCLTt2rpp: Glycolate transport via proton symport, reversible (periplasm) | H+ [periplasm] + Glycolate [periplasm] -> H+ [cytosol] + Glycolate [cytosol] | several | - | lldP [b3603] or glcA [b2975] | -
GLYCtpp: Glycerol transport via channel (periplasm) | Glycerol [cytosol] -> Glycerol [periplasm] | several | - | glpF [b3927] (can also be spontaneous) | -
GLYCtpp_REV: Glycerol transport via channel (periplasm) (reversible) | Glycerol [periplasm] -> Glycerol [cytosol] | several | - | glpF [b3927] (can also be spontaneous) | -
HCINNMt2rpp: 3-hydroxycinnamic acid transport via proton symport, reversible (periplasm) | H+ [periplasm] + 3-hydroxycinnamic acid [periplasm] -> H+ [cytosol] + 3-hydroxycinnamic acid [cytosol] | several | - | mhpT [b0353] | -
HCINNMt2rpp_REV: 3-hydroxycinnamic acid transport via proton symport, reversible (periplasm) (reversible) | H+ [cytosol] + 3-hydroxycinnamic acid [cytosol] -> H+ [periplasm] + 3-hydroxycinnamic acid [periplasm] | several | - | mhpT [b0353] | -
HISt2rpp: L-histidine reversible transport via proton symport (periplasm) | H+ [periplasm] + L-Histidine [periplasm] -> H+ [cytosol] + L-Histidine [cytosol] | several | - | aroP [b0112] | -
HISt2rpp_REV: L-histidine reversible transport via proton symport (periplasm) (reversible) | H+ [cytosol] + L-Histidine [cytosol] -> H+ [periplasm] + L-Histidine [periplasm] | several | - | aroP [b0112] | -
GLYALDtpp: Glyceraldehyde facilitated diffusion (periplasm) | D-Glyceraldehyde [periplasm] -> D-Glyceraldehyde [cytosol] | several | - | glpF [b3927] | -
GLYALDtpp_REV: Glyceraldehyde facilitated diffusion (periplasm) (reversible) | D-Glyceraldehyde [cytosol] -> D-Glyceraldehyde [periplasm] | several | - | glpF [b3927] | -
LCTSt3ipp: Lactose transport via proton aniport (periplasm) | Lactose [cytosol] + H+ [periplasm] -> H+ [cytosol] + Lactose [periplasm] | several | - | ydeA [b1528] or setB [b2170] or setA [b0070] | -
LCTStpp: Lactose transport via proton symport (periplasm) | H+ [periplasm] + Lactose [periplasm] -> Lactose [cytosol] + H+ [cytosol] | several | - | lacY [b0343] | -
GALURt2rpp: D-galacturonate transport via proton symport, reversible (periplasm) | H+ [periplasm] + D-Galacturonate [periplasm] -> H+ [cytosol] + D-Galacturonate [cytosol] | several | - | exuT [b3093] | -
GALURt2rpp_REV: D-galacturonate transport via proton symport, reversible (periplasm) (reversible) | H+ [cytosol] + D-Galacturonate [cytosol] -> H+ [periplasm] + D-Galacturonate [periplasm] | several | - | exuT [b3093] | -
GLCNt2rpp: D-gluconate transport via proton symport, reversible (periplasm) | H+ [periplasm] + D-Gluconate [periplasm] -> H+ [cytosol] + D-Gluconate [cytosol] | several | - | gntP [b4321] or gntU [b4476] or gntT [b3415] or idnT [b4265] | -
GLCNt2rpp_REV: D-gluconate transport via proton symport, reversible (periplasm) (reversible) | H+ [cytosol] + D-Gluconate [cytosol] -> H+ [periplasm] + D-Gluconate [periplasm] | several | - | gntP [b4321] or gntU [b4476] or gntT [b3415] or idnT [b4265] | -
GLCRt2rpp: D-glucarate transport via proton symport, reversible (periplasm) | H+ [periplasm] + D-Glucarate [periplasm] -> H+ [cytosol] + D-Glucarate [cytosol] | several | - | garP [b3127] or gudP [b2789] | -
GLCRt2rpp_REV: D-glucarate transport via proton symport, reversible (periplasm) (reversible) | H+ [cytosol] + D-Glucarate [cytosol] -> H+ [periplasm] + D-Glucarate [periplasm] | several | - | garP [b3127] or gudP [b2789] | -
UREAtpp: Urea transport via facilitate diffusion (periplasm) | Urea [periplasm] -> Urea [cytosol] | several | - | glpF [b3927] | -
UREAtpp_REV: Urea transport via facilitate diffusion (periplasm) (reversible) | Urea [cytosol] -> Urea [periplasm] | several | - | glpF [b3927] | -
PPPNt2rpp: 3-phenylpropionate transport via proton symport, reversible (periplasm) | Phenylpropanoate [periplasm] + H+ [periplasm] -> H+ [cytosol] + Phenylpropanoate [cytosol] | several | - | hcaT [b2536] | -
PPPNt2rpp_REV: 3-phenylpropionate transport via proton symport, reversible (periplasm) (reversible) | H+ [cytosol] + Phenylpropanoate [cytosol] -> Phenylpropanoate [periplasm] + H+ [periplasm] | several | - | hcaT [b2536] | -
GLCURt2rpp: D-glucuronate transport via proton symport, reversible (periplasm) | H+ [periplasm] + D-Glucuronate [periplasm] -> H+ [cytosol] + D-Glucuronate [cytosol] | several | - | kdgT [b3909] or exuT [b3093] | -
GLCURt2rpp_REV: D-glucuronate transport via proton symport, reversible (periplasm) (reversible) | H+ [cytosol] + D-Glucuronate [cytosol] -> H+ [periplasm] + D-Glucuronate [periplasm] | several | - | kdgT [b3909] or exuT [b3093] | -
HPPPNt2rpp: 3-(3-hydroxyphenyl)propionate transport via proton symport, reversible (periplasm) | H+ [periplasm] + 3-(3-hydroxy-phenyl)propionate [periplasm] -> H+ [cytosol] + 3-(3-hydroxy-phenyl)propionate [cytosol] | several | - | mhpT [b0353] | -
HPPPNt2rpp_REV: 3-(3-hydroxyphenyl)propionate transport via proton symport, reversible (periplasm) (reversible) | H+ [cytosol] + 3-(3-hydroxy-phenyl)propionate [cytosol] -> H+ [periplasm] + 3-(3-hydroxy-phenyl)propionate [periplasm] | several | - | mhpT [b0353] | -
MNt2pp: Manganese (Mn+2) transport in via proton symport (periplasm) | H+ [periplasm] + Manganese [periplasm] -> H+ [cytosol] + Manganese [cytosol] | several | - | mntH [b2392] | -
MN2tipp: Manganese transport in via permease (no H+) | Manganese [cytosol] -> Manganese [periplasm] | several | - | mntP [b1821] | -
URAt2pp: Uracil transport in via proton symport (periplasm) | H+ [periplasm] + Uracil [periplasm] -> H+ [cytosol] + Uracil [cytosol] | several | - | uraA [b2497] or rutG [b1006] | -
URAtpp: Uracil export via facillitated diffusion (periplasm) | Uracil [cytosol] -> Uracil [periplasm] | several | - | - | -
HEXt2rpp: Hexanoate transport via proton symport, reversible (periplasm) | H+ [periplasm] + Hexanoate (n-C6:0) [periplasm] -> H+ [cytosol] + Hexanoate (n-C6:0) [cytosol] | several | - | atoE [b2223] | -
HEXt2rpp_REV: Hexanoate transport via proton symport, reversible (periplasm) (reversible) | H+ [cytosol] + Hexanoate (n-C6:0) [cytosol] -> H+ [periplasm] + Hexanoate (n-C6:0) [periplasm] | several | - | atoE [b2223] | -
D_LACt2pp: D-lactate transport via proton symport (periplasm) | H+ [periplasm] + D-Lactate [periplasm] -> H+ [cytosol] + D-Lactate [cytosol] | several | - | lldP [b3603] or glcA [b2975] | -
D_LACt2pp_REV: D-lactate transport via proton symport (periplasm) (reversible) | H+ [cytosol] + D-Lactate [cytosol] -> H+ [periplasm] + D-Lactate [periplasm] | several | - | lldP [b3603] or glcA [b2975] | -
12PPDStpp: (S)-Propane-1,2-diol facilitated transport (periplasm) | (S)-Propane-1,2-diol [periplasm] -> (S)-Propane-1,2-diol [cytosol] | several | - | - | -
12PPDStpp_REV: (S)-Propane-1,2-diol facilitated transport (periplasm) (reversible) | (S)-Propane-1,2-diol [cytosol] -> (S)-Propane-1,2-diol [periplasm] | several | - | - | -
H2tpp: Hydrogen transport diffusion (periplasm) | Hydrogen [periplasm] -> Hydrogen [cytosol] | several | - | none (spontaneous) | -
H2tpp_REV: Hydrogen transport diffusion (periplasm) (reversible) | Hydrogen [cytosol] -> Hydrogen [periplasm] | several | - | none (spontaneous) | -
GSNt2pp: Guanosine transport in via proton symport (periplasm) | H+ [periplasm] + Guanosine [periplasm] -> H+ [cytosol] + Guanosine [cytosol] | several | - | nupG [b2964] | -
GSNt3pp: Guanosine transport out via proton antiport (periplasm) | H+ [periplasm] + Guanosine [cytosol] -> H+ [cytosol] + Guanosine [periplasm] | several | - | nepI [b3662] | -
PHEt2rpp: L-phenylalanine reversible transport via proton symport (periplasm) | H+ [periplasm] + L-Phenylalanine [periplasm] -> H+ [cytosol] + L-Phenylalanine [cytosol] | several | - | pheP [b0576] or aroP [b0112] | -
PHEtipp: L-phenylalanine transport out (periplasm) | L-Phenylalanine [cytosol] -> L-Phenylalanine [periplasm] | several | - | yddG [b1473] | -
PHEt2rpp_REV: L-phenylalanine reversible transport via proton symport (periplasm) (reversible) | H+ [cytosol] + L-Phenylalanine [cytosol] -> H+ [periplasm] + L-Phenylalanine [periplasm] | several | - | pheP [b0576] or aroP [b0112] | -
12PPDRtpp: (R)-Propane-1,2-diol facilitated transport (periplasm) | (R)-Propane-1,2-diol [periplasm] -> (R)-Propane-1,2-diol [cytosol] | several | - | - | -
12PPDRtpp_REV: (R)-Propane-1,2-diol facilitated transport (periplasm) (reversible) | (R)-Propane-1,2-diol [cytosol] -> (R)-Propane-1,2-diol [periplasm] | several | - | - | -
PPALtpp: Propanal transport via channel (periplasm) | Propanal [cytosol] -> Propanal [periplasm] | several | - | - | -
PPALtpp_REV: Propanal transport via channel (periplasm) (reversible) | Propanal [periplasm] -> Propanal [cytosol] | several | - | - | -
GLYBt2pp: Glycine betaine transport via proton symport (periplasm) | H+ [periplasm] + Glycine betaine [periplasm] -> H+ [cytosol] + Glycine betaine [cytosol] | several | - | yeaV [b1801] or proP [b4111] | -
GLYBt3pp: Glycine betaine transport via proton antiport (periplasm) | Glycine betaine [cytosol] + H+ [periplasm] -> H+ [cytosol] + Glycine betaine [periplasm] | several | - | emrE [b0543] | -
5DGLCNt2rpp: 5-Dehydro-D-gluconate transport via proton symport, reversible (periplasm) | H+ [periplasm] + 5-Dehydro-D-gluconate [periplasm] -> H+ [cytosol] + 5-Dehydro-D-gluconate [cytosol] | several | - | idnT [b4265] | -
5DGLCNt2rpp_REV: 5-Dehydro-D-gluconate transport via proton symport, reversible (periplasm) (reversible) | H+ [cytosol] + 5-Dehydro-D-gluconate [cytosol] -> H+ [periplasm] + 5-Dehydro-D-gluconate [periplasm] | several | - | idnT [b4265] | -
CHLt2pp: Choline transport via proton symport (periplasm) | H+ [periplasm] + Choline [periplasm] -> H+ [cytosol] + Choline [cytosol] | several | - | betT [b0314] or yeaV [b1801] | -
CHLt3pp: Choline transport via proton antiport (periplasm) | H+ [periplasm] + Choline [cytosol] -> H+ [cytosol] + Choline [periplasm] | several | - | emrE [b0543] | -
GLYt4pp: Glycine transport in via sodium symport (periplasm) | Sodium [periplasm] + Glycine [periplasm] -> Glycine [cytosol] + Sodium [cytosol] | several | - | yaaJ [b0007] | -
GLYtpp: Glycine transport via facillitated diffusion | Glycine [cytosol] -> Glycine [periplasm] | several | - | glpF [b3927] | -
GLYt2pp: Glycine transport in via proton symport (periplasm) | H+ [periplasm] + Glycine [periplasm] -> H+ [cytosol] + Glycine [cytosol] | several | - | yeaV [b1801] or cycA [b4208] | -
GLYtpp_REV: Glycine transport via facillitated diffusion (reversible) | Glycine [periplasm] -> Glycine [cytosol] | several | - | glpF [b3927] | -
MEOHtrpp: Methanol reversible transport via diffusion (periplasm) | Methanol [periplasm] -> Methanol [cytosol] | several | - | none (spontaneous) | -
MEOHtrpp_REV: Methanol reversible transport via diffusion (periplasm) (reversible) | Methanol [cytosol] -> Methanol [periplasm] | several | - | none (spontaneous) | -
ETOHtrpp: Ethanol reversible transport via diffusion (periplasm) | Ethanol [periplasm] -> Ethanol [cytosol] | several | - | none (spontaneous) | -
ETOHtrpp_REV: Ethanol reversible transport via diffusion (periplasm) (reversible) | Ethanol [cytosol] -> Ethanol [periplasm] | several | - | none (spontaneous) | -
DXYLONtpp: D-xylonate reversible tranposrt (periplasm) | D-Xylonate [periplasm] -> D-Xylonate [cytosol] | several | - | - | -
DXYLONtpp_REV: D-xylonate reversible tranposrt (periplasm) (reversible) | D-Xylonate [cytosol] -> D-Xylonate [periplasm] | several | - | - | -
DMSOtpp: Dimethyl sulfoxide transport via diffusion (periplasm) | Dimethyl sulfoxide [periplasm] -> Dimethyl sulfoxide [cytosol] | several | - | none (spontaneous) | -
DMSOtpp_REV: Dimethyl sulfoxide transport via diffusion (periplasm) (reversible) | Dimethyl sulfoxide [cytosol] -> Dimethyl sulfoxide [periplasm] | several | - | none (spontaneous) | -
QUIN2tpp: Quinate transport (periplasm) | Quinate [periplasm] -> Quinate [cytosol] | several | - | - | -
QUIN2tpp_REV: Quinate transport (periplasm) (reversible) | Quinate [cytosol] -> Quinate [periplasm] | several | - | - | -
4ABZGLUtr: P-aminobenzoyl glutamate:H+ symporter | H+ [periplasm] + 4-aminobenzoyl-glutamate [periplasm] -> H+ [cytosol] + 4-aminobenzoyl-glutamate [cytosol] | several | - | abgT [b1336] | -
4ABZGLUtr_REV: P-aminobenzoyl glutamate:H+ symporter (reversible) | H+ [cytosol] + 4-aminobenzoyl-glutamate [cytosol] -> H+ [periplasm] + 4-aminobenzoyl-glutamate [periplasm] | several | - | abgT [b1336] | -